One subsystem of Lu2021_Ylipolytica_MODEL2109130007 (rpazuki/Organisms-Of-Interest), a genome-scale metabolic model of an organism or community that the file does not name: 3 reactions and 3 genes.

reaction | equation | compartment | EC | gene rule | PMID
aspartate kinase | ATP + L-aspartate → 4-phospho-L-aspartate + ADP | cytoplasm | 2.7.2.4 | YER052C | 9315655
aspartate-semialdehyde dehydrogenase | 4-phospho-L-aspartate + H+ + NADPH → L-aspartate 4-semialdehyde + NADP(+) + phosphate | cytoplasm | 1.2.1.11 | YDR158W | 2570346
sulfate adenylyltransferase | ATP + H+ + sulphate → 5'-adenylyl sulfate + diphosphate | cytoplasm | 2.7.7.4 | YJR010W | 197388

Subsystem: Monobactam biosynthesis